One subsystem of Bacillota_E_sp_3 (MetabioinfomicsLab/Sanguineti_2025_code), a genome-scale metabolic model of an organism or community that the file does not name: 8 reactions and 1 gene.

1. L-Aspartate:2-oxoglutarate aminotransferase, EC 2.6.1.1
   2-Oxoglutarate + L-Aspartate ⇌ Oxaloacetate + L-Glutamate  (cytosol)
   Genes: mca_mca_bin_173119_contig_78321_2739_1567

2. L-Phenylalanine:2-oxoglutarate aminotransferase, EC 2.6.1.1
   2-Oxoglutarate + L-Phenylalanine ⇌ L-Glutamate + Phenylpyruvate  (cytosol)
   Genes: mca_mca_bin_173119_contig_78321_2739_1567

3. L-Tyrosine:2-oxoglutarate aminotransferase, EC 2.6.1.1
   2-Oxoglutarate + L-Tyrosine ⇌ L-Glutamate + p-hydroxyphenylpyruvate  (cytosol)
   Genes: mca_mca_bin_173119_contig_78321_2739_1567

4. L-Cysteine:2-oxoglutarate aminotransferase, EC 2.6.1.1
   2-Oxoglutarate + L-Cysteine ⇌ L-Glutamate + Mercaptopyruvate  (cytosol)
   Genes: mca_mca_bin_173119_contig_78321_2739_1567

5. L-Cysteate:2-oxoglutarate aminotransferase, EC 2.6.1.1
   2-Oxoglutarate + L-Cysteate ⇌ L-Glutamate + 3-Sulfopyruvate  (cytosol)
   Genes: mca_mca_bin_173119_contig_78321_2739_1567

6. 3-Sulfino-L-alanine:2-oxoglutarate aminotransferase, EC 2.6.1.1
   2-Oxoglutarate + 3-Sulfinoalanine ⇌ L-Glutamate + 3-Sulfinopyruvate  (cytosol)
   Genes: mca_mca_bin_173119_contig_78321_2739_1567

7. 2-keto-4-methylthiobutyrate transamination, EC 2.6.1.57
   L-Glutamate + 4-methylthio 2-oxobutyrate ⇌ L-Methionine + 2-Oxoglutarate  (cytosol)

8. L-erythro-4-Hydroxyglutamate:2-oxoglutarate aminotransferase, EC 2.6.1.1
   2-Oxoglutarate + (2S,4R)-2-amino-4-hydroxypentanedioate ⇌ L-Glutamate + (2R)-2-hydroxy-4-oxopentanedioate  (cytosol)
   Genes: mca_mca_bin_173119_contig_78321_2739_1567

Subsystem: map00130